Transport in an organism or community that the file does not name (part 83 of 111)
Subsystem of modelKMX_COL (edkerk/pcSecYeastSpecies), a genome-scale metabolic model of an organism or community that the file does not name. It holds 21465 reactions and 269 genes.
The model file names no subsystems; reactions are grouped by the subsystem or pathway that their identifiers have in BiGG, VMH, KEGG or MetaCyc, so a group may be only a fragment of its pathway.

14932. COL cycle accumulation sec acc kar2p complex (COL_cycle_accumulation_sec_acc_Kar2p_complex)
   50 H2O[endoplasmic reticulum] + 50 ATP [endoplasmic reticulum] + COL_misf2 [endoplasmic reticulum] => 50 H+[endoplasmic reticulum] + 50 phosphate [endoplasmic reticulum] + 50 ADP [endoplasmic reticulum] + COL_misfolding_acc [endoplasmic reticulum]

14933. COL_s_COPII_normal_ERGL1A_sec_Sec12p_Sar1p_Sec23p_Sec24p_Erv29p_Bet1p_Bos1p_complex Pre budding complex forming for soluble proteins (COL_COPII_normal_ERGL1A_sec_Sec12p_Sar1p_Sec23p_Sec24p_Erv29p_Bet1p_Bos1p_complex)
   H2O[endoplasmic reticulum] + GTP [endoplasmic reticulum] + COL [endoplasmic reticulum] => H+[endoplasmic reticulum] + GDP [endoplasmic reticulum] + phosphate [endoplasmic reticulum] + COL_COP_coated [endoplasmic reticulum]

14934. COL_COPII_common_ERGLA_Sec12p_Sar1p_Sec23p_Sec24p_Erv29p COPII formation (COL_COPII_ERGL_sec_Sec13p_Sec31p_Sec16p_Sed4p_Sec5p_Sec17p_complex)
   COL_COP_coated [endoplasmic reticulum] => COL_COP_coated [cytoplasm]

14935. COL_COPII_common_ERGLA_Ypt1p_Uso1p_bug1p_Bet3p_Bet5p_Trs20p_Trs23p_Trs31p_Trs33p COPII fusion (COL_COPII_ERGL_sec_Ypt1p_Uso1p_bug1p_Bet3p_Bet5p_Trs20p_Trs23p_Trs31p_Trs33p_complex)
   H2O [cytoplasm] + GTP [cytoplasm] + COL_COP_coated [cytoplasm] => H+ [cytoplasm] + phosphate [cytoplasm] + GDP [cytoplasm] + COL [Golgi]

14936. COL Signal peptidase (COL_co_translation_TC_sec_SPC_complex)
   H2O [cytoplasm] + COL_translocate_3 [cytoplasm] => COL [endoplasmic reticulum] + COL_sp [endoplasmic reticulum]

14937. COL_export sp to cytosol (COL_export_sp_to_c)
   COL_sp [endoplasmic reticulum] => COL_sp [cytoplasm]

14938. COL_Survaliancecplx formation of misfoled protein_Yos9p_Hrd1p_Hrd3p (COL_ERADL_sec_Sbh1p_Sss1p_Ssh1p_Cdc48p_Ubx2p_Ufd1p_Npl4p_complex)
   8 Ubiquitin for Transfer [cytoplasm] + COL_misf_G5 [endoplasmic reticulum] => 8 Ubiquitin [cytoplasm] + COL_misf_G6 [cytoplasm]

14939. COL mature HDSVI Arf1p Pep12p Swa2p Chc1p Clc1p Apl4p Apl2p Apm1p Aps1p (COL_HDSVI_sec_Arf1p_Pep12p_Swa2p_Chc1p_Clc1p_Apl4p_Apl2p_Apm1p_Aps1p_complex)
   H2O [cytoplasm] + GTP [cytoplasm] + COL_mature [Golgi] => H+ [cytoplasm] + phosphate [cytoplasm] + GDP [cytoplasm] + COL_mature [cell envelope]

14940. COL mature HDSVII Vps1p Chc1p Clc1p (COL_HDSVII_sec_Vps1p_Chc1p_Clc1p_complex)
   H2O [cytoplasm] + GTP [cytoplasm] + COL_mature [cell envelope] => H+ [cytoplasm] + phosphate [cytoplasm] + GDP [cytoplasm] + COL_folding [extracellular]

14941. NADH:ferricytochrome-b5 oxidoreductase (r_0113_1_fwd)
   NADH [cytoplasm] + 2 ferricytochrome b5 [mitochondrion] => H+ [mitochondrion] + NAD [mitochondrion] + 2 ferrocytochrome b5 [mitochondrion]
   Genes: KLMA_40343

14942. NADH:ferricytochrome-b5 oxidoreductase (r_0113_1_rvs)
   H+ [mitochondrion] + NAD [mitochondrion] + 2 ferrocytochrome b5 [mitochondrion] => NADH [cytoplasm] + 2 ferricytochrome b5 [mitochondrion]
   Genes: KLMA_40343

14943. NADH:ferricytochrome-b5 oxidoreductase (r_0113_2_fwd)
   NADH [cytoplasm] + 2 ferricytochrome b5 [mitochondrion] => H+ [mitochondrion] + NAD [mitochondrion] + 2 ferrocytochrome b5 [mitochondrion]
   Genes: KLMA_20468

14944. NADH:ferricytochrome-b5 oxidoreductase (r_0113_2_rvs)
   H+ [mitochondrion] + NAD [mitochondrion] + 2 ferrocytochrome b5 [mitochondrion] => NADH [cytoplasm] + 2 ferricytochrome b5 [mitochondrion]
   Genes: KLMA_20468

14945. NADH:ferricytochrome-b5 oxidoreductase (r_0113_3_fwd)
   NADH [cytoplasm] + 2 ferricytochrome b5 [mitochondrion] => H+ [mitochondrion] + NAD [mitochondrion] + 2 ferrocytochrome b5 [mitochondrion]
   Genes: KLMA_70262

14946. NADH:ferricytochrome-b5 oxidoreductase (r_0113_3_rvs)
   H+ [mitochondrion] + NAD [mitochondrion] + 2 ferrocytochrome b5 [mitochondrion] => NADH [cytoplasm] + 2 ferricytochrome b5 [mitochondrion]
   Genes: KLMA_70262

14947. 4 ferrocytochrome c[m]+6 H+[m]+oxygen[m]=>4 ferricytochrome c[m]+6 H+[c]+2 H2O[m] (r_0175_1)
   6 H+ [mitochondrion] + 4 ferrocytochrome c [mitochondrion] + oxygen [mitochondrion] => 6 H+ [cytoplasm] + 2 H2O [mitochondrion] + 4 ferricytochrome c [mitochondrion]
   Genes: KLMA_20798

14948. 2 ferricytochrome c[m]+1.5 H+[m]+ubiquinol-6[m]=>2 ferrocytochrome c[m]+1.5 H+[c]+ubiquinone-6[m] (r_0176_1)
   1.5 H+ [mitochondrion] + ubiquinol-6 [mitochondrion] + 2 ferricytochrome c [mitochondrion] => 1.5 H+ [cytoplasm] + ubiquinone-6 [mitochondrion] + 2 ferrocytochrome c [mitochondrion]
   Genes: KLMA_90003

14949. 4 ferrocytochrome c[m]+6 H+[m]+oxygen[m]=>4 ferricytochrome c[m]+6 H+[c]+2 H2O[m] (r_0175_10)
   6 H+ [mitochondrion] + 4 ferrocytochrome c [mitochondrion] + oxygen [mitochondrion] => 6 H+ [cytoplasm] + 2 H2O [mitochondrion] + 4 ferricytochrome c [mitochondrion]
   Genes: KLMA_90009

14950. 2 ferricytochrome c[m]+1.5 H+[m]+ubiquinol-6[m]=>2 ferrocytochrome c[m]+1.5 H+[c]+ubiquinone-6[m] (r_0176_2)
   1.5 H+ [mitochondrion] + ubiquinol-6 [mitochondrion] + 2 ferricytochrome c [mitochondrion] => 1.5 H+ [cytoplasm] + ubiquinone-6 [mitochondrion] + 2 ferrocytochrome c [mitochondrion]
   Genes: KLMA_30267

14951. 4 ferrocytochrome c[m]+6 H+[m]+oxygen[m]=>4 ferricytochrome c[m]+6 H+[c]+2 H2O[m] (r_0175_11)
   6 H+ [mitochondrion] + 4 ferrocytochrome c [mitochondrion] + oxygen [mitochondrion] => 6 H+ [cytoplasm] + 2 H2O [mitochondrion] + 4 ferricytochrome c [mitochondrion]
   Genes: KLMA_70307

14952. 4 ferrocytochrome c[m]+6 H+[m]+oxygen[m]=>4 ferricytochrome c[m]+6 H+[c]+2 H2O[m] (r_0175_2)
   6 H+ [mitochondrion] + 4 ferrocytochrome c [mitochondrion] + oxygen [mitochondrion] => 6 H+ [cytoplasm] + 2 H2O [mitochondrion] + 4 ferricytochrome c [mitochondrion]
   Genes: KLMA_90002

14953. 4 ferrocytochrome c[m]+6 H+[m]+oxygen[m]=>4 ferricytochrome c[m]+6 H+[c]+2 H2O[m] (r_0175_3)
   6 H+ [mitochondrion] + 4 ferrocytochrome c [mitochondrion] + oxygen [mitochondrion] => 6 H+ [cytoplasm] + 2 H2O [mitochondrion] + 4 ferricytochrome c [mitochondrion]
   Genes: KLMA_90011

14954. 4 ferrocytochrome c[m]+6 H+[m]+oxygen[m]=>4 ferricytochrome c[m]+6 H+[c]+2 H2O[m] (r_0175_4)
   6 H+ [mitochondrion] + 4 ferrocytochrome c [mitochondrion] + oxygen [mitochondrion] => 6 H+ [cytoplasm] + 2 H2O [mitochondrion] + 4 ferricytochrome c [mitochondrion]
   Genes: KLMA_80159

14955. 4 ferrocytochrome c[m]+6 H+[m]+oxygen[m]=>4 ferricytochrome c[m]+6 H+[c]+2 H2O[m] (r_0175_5)
   6 H+ [mitochondrion] + 4 ferrocytochrome c [mitochondrion] + oxygen [mitochondrion] => 6 H+ [cytoplasm] + 2 H2O [mitochondrion] + 4 ferricytochrome c [mitochondrion]
   Genes: KLMA_80322

14956. 4 ferrocytochrome c[m]+6 H+[m]+oxygen[m]=>4 ferricytochrome c[m]+6 H+[c]+2 H2O[m] (r_0175_6)
   6 H+ [mitochondrion] + 4 ferrocytochrome c [mitochondrion] + oxygen [mitochondrion] => 6 H+ [cytoplasm] + 2 H2O [mitochondrion] + 4 ferricytochrome c [mitochondrion]
   Genes: KLMA_40468

14957. 4 ferrocytochrome c[m]+6 H+[m]+oxygen[m]=>4 ferricytochrome c[m]+6 H+[c]+2 H2O[m] (r_0175_7)
   6 H+ [mitochondrion] + 4 ferrocytochrome c [mitochondrion] + oxygen [mitochondrion] => 6 H+ [cytoplasm] + 2 H2O [mitochondrion] + 4 ferricytochrome c [mitochondrion]
   Genes: KLMA_40467

14958. 4 ferrocytochrome c[m]+6 H+[m]+oxygen[m]=>4 ferricytochrome c[m]+6 H+[c]+2 H2O[m] (r_0175_8)
   6 H+ [mitochondrion] + 4 ferrocytochrome c [mitochondrion] + oxygen [mitochondrion] => 6 H+ [cytoplasm] + 2 H2O [mitochondrion] + 4 ferricytochrome c [mitochondrion]
   Genes: KLMA_40511

14959. 4 ferrocytochrome c[m]+6 H+[m]+oxygen[m]=>4 ferricytochrome c[m]+6 H+[c]+2 H2O[m] (r_0175_9)
   6 H+ [mitochondrion] + 4 ferrocytochrome c [mitochondrion] + oxygen [mitochondrion] => 6 H+ [cytoplasm] + 2 H2O [mitochondrion] + 4 ferricytochrome c [mitochondrion]
   Genes: KLMA_60198

14960. Acetyl-CoA:carbon-dioxide ligase (ADP-forming) (r_0203_fwd)
   acetyl-CoA [cytoplasm] + carboxybiotin-carboxyl-carrier protein [mitochondrion] => malonyl-CoA [mitochondrion] + holo-[carboxylase] [mitochondrion]
   Genes: KLMA_60469

14961. Acetyl-CoA:carbon-dioxide ligase (ADP-forming) (r_0203_rvs)
   malonyl-CoA [mitochondrion] + holo-[carboxylase] [mitochondrion] => acetyl-CoA [cytoplasm] + carboxybiotin-carboxyl-carrier protein [mitochondrion]
   Genes: KLMA_60469

14962. acetyl-CoA:3-methyl-2-oxobutanoate C-acetyltransferase (thioester-hydrolysing, carboxymethyl-forming); (r_0698_1)
   acetyl-CoA [cytoplasm] + H2O [cytoplasm] + 3-methyl-2-oxobutanoate [cytoplasm] => CoA [cytoplasm] + 2-isopropylmalate [cytoplasm] + H+ [extracellular]
   Genes: KLMA_50402

14963. diffusion: 2-isopropylmalate [m]<=>[c] (r_1524_rvs)
   2-isopropylmalate [cytoplasm] => 2-isopropylmalate [mitochondrion]
   Genes: KLMA_60040

14964. diffusion: 2-isopropylmalate [m]<=>[c] (r_1524_fwd)
   2-isopropylmalate [mitochondrion] => 2-isopropylmalate [cytoplasm]
   Genes: KLMA_60040

14965. diffusion: 2-isopropylmalate[c]<=>[e] (r_1526)
   2-isopropylmalate [cytoplasm] <=> 2-isopropylmalate [extracellular]

14966. diffusion: 2-isopropylmalate [m]=>[c] (r_1525)
   2-isopropylmalate [mitochondrion] => 2-isopropylmalate [cytoplasm]
   Genes: KLMA_30208

14967. acetyl-CoA:3-methyl-2-oxobutanoate C-acetyltransferase (thioester-hydrolysing, carboxymethyl-forming); (r_0698_2)
   acetyl-CoA [cytoplasm] + H2O [cytoplasm] + 3-methyl-2-oxobutanoate [cytoplasm] => CoA [cytoplasm] + 2-isopropylmalate [cytoplasm] + H+ [extracellular]
   Genes: KLMA_60226

14968. active diffusion: 4-aminobenzoate [c]=>[e] (r_1219)
   ATP [cytoplasm] + H2O [cytoplasm] + 4-aminobenzoate [cytoplasm] => H+ [cytoplasm] + ADP [cytoplasm] + phosphate [cytoplasm] + 4-aminobenzoate [extracellular]

14969. diffusion: 4-aminobenzoate [e]<=>[c] (r_1544_1_rvs)
   4-aminobenzoate [extracellular] => 4-aminobenzoate [cytoplasm]
   Genes: KLMA_20691

14970. diffusion: 4-aminobenzoate [e]<=>[c] (r_1544_1_fwd)
   4-aminobenzoate [cytoplasm] => 4-aminobenzoate [extracellular]
   Genes: KLMA_20691

14971. diffusion: 4-aminobenzoate [e]<=>[c] (r_1544_2_rvs)
   4-aminobenzoate [extracellular] => 4-aminobenzoate [cytoplasm]
   Genes: KLMA_60040

14972. diffusion: 4-aminobenzoate [e]<=>[c] (r_1544_2_fwd)
   4-aminobenzoate [cytoplasm] => 4-aminobenzoate [extracellular]
   Genes: KLMA_60040

14973. diffusion: 4-aminobenzoate [e]<=>[c] (r_1544_3_rvs)
   4-aminobenzoate [extracellular] => 4-aminobenzoate [cytoplasm]
   Genes: KLMA_20459

14974. diffusion: 4-aminobenzoate [e]<=>[c] (r_1544_3_fwd)
   4-aminobenzoate [cytoplasm] => 4-aminobenzoate [extracellular]
   Genes: KLMA_20459

14975. diffusion: 4-aminobenzoate [e]<=>[c] (r_1544_4_rvs)
   4-aminobenzoate [extracellular] => 4-aminobenzoate [cytoplasm]
   Genes: KLMA_80367

14976. diffusion: 4-aminobenzoate [e]<=>[c] (r_1544_4_fwd)
   4-aminobenzoate [cytoplasm] => 4-aminobenzoate [extracellular]
   Genes: KLMA_80367

14977. diffusion: 4-aminobenzoate [e]<=>[c] (r_1544_5_rvs)
   4-aminobenzoate [extracellular] => 4-aminobenzoate [cytoplasm]
   Genes: KLMA_50592

14978. diffusion: 4-aminobenzoate [e]<=>[c] (r_1544_5_fwd)
   4-aminobenzoate [cytoplasm] => 4-aminobenzoate [extracellular]
   Genes: KLMA_50592

14979. diffusion: 4-aminobenzoate [e]<=>[c] (r_1544_6_rvs)
   4-aminobenzoate [extracellular] => 4-aminobenzoate [cytoplasm]
   Genes: KLMA_10712

14980. diffusion: 4-aminobenzoate [e]<=>[c] (r_1544_6_fwd)
   4-aminobenzoate [cytoplasm] => 4-aminobenzoate [extracellular]
   Genes: KLMA_10712

14981. diffusion: 4-aminobenzoate [e]<=>[c] (r_1544_7_rvs)
   4-aminobenzoate [extracellular] => 4-aminobenzoate [cytoplasm]
   Genes: KLMA_50274

14982. diffusion: 4-aminobenzoate [e]<=>[c] (r_1544_7_fwd)
   4-aminobenzoate [cytoplasm] => 4-aminobenzoate [extracellular]
   Genes: KLMA_50274

14983. active diffusion: adenosine [c]=>[e] (r_1220_1)
   ATP [cytoplasm] + H2O [cytoplasm] + adenosine [cytoplasm] => H+ [cytoplasm] + ADP [cytoplasm] + phosphate [cytoplasm] + adenosine [extracellular]
   Genes: KLMA_20471

14984. active diffusion: adenosine [e]=>[c] (r_1221_1)
   ATP [cytoplasm] + H2O [cytoplasm] + adenosine [extracellular] => H+ [cytoplasm] + ADP [cytoplasm] + phosphate [cytoplasm] + adenosine [cytoplasm]
   Genes: KLMA_10655

14985. active diffusion: adenosine [c]=>[e] (r_1220_2)
   ATP [cytoplasm] + H2O [cytoplasm] + adenosine [cytoplasm] => H+ [cytoplasm] + ADP [cytoplasm] + phosphate [cytoplasm] + adenosine [extracellular]
   Genes: KLMA_10655

14986. active diffusion: adenosine [e]=>[c] (r_1221_2)
   ATP [cytoplasm] + H2O [cytoplasm] + adenosine [extracellular] => H+ [cytoplasm] + ADP [cytoplasm] + phosphate [cytoplasm] + adenosine [cytoplasm]
   Genes: KLMA_40244

14987. active diffusion: adenosine [c]=>[e] (r_1220_3)
   ATP [cytoplasm] + H2O [cytoplasm] + adenosine [cytoplasm] => H+ [cytoplasm] + ADP [cytoplasm] + phosphate [cytoplasm] + adenosine [extracellular]
   Genes: KLMA_40244

14988. active diffusion: adenosine [e]=>[c] (r_1221_3)
   ATP [cytoplasm] + H2O [cytoplasm] + adenosine [extracellular] => H+ [cytoplasm] + ADP [cytoplasm] + phosphate [cytoplasm] + adenosine [cytoplasm]
   Genes: KLMA_40245

14989. active diffusion: adenosine [c]=>[e] (r_1220_4)
   ATP [cytoplasm] + H2O [cytoplasm] + adenosine [cytoplasm] => H+ [cytoplasm] + ADP [cytoplasm] + phosphate [cytoplasm] + adenosine [extracellular]
   Genes: KLMA_40245

14990. active diffusion: adenosine [e]=>[c] (r_1221_4)
   ATP [cytoplasm] + H2O [cytoplasm] + adenosine [extracellular] => H+ [cytoplasm] + ADP [cytoplasm] + phosphate [cytoplasm] + adenosine [cytoplasm]
   Genes: KLMA_10653

14991. active diffusion: adenosine [c]=>[e] (r_1220_5)
   ATP [cytoplasm] + H2O [cytoplasm] + adenosine [cytoplasm] => H+ [cytoplasm] + ADP [cytoplasm] + phosphate [cytoplasm] + adenosine [extracellular]
   Genes: KLMA_10653

14992. antiport: adenosine vs H+ [c]<=>[e] (r_1415_10_rvs)
   H+ [cytoplasm] + adenosine [extracellular] => adenosine [cytoplasm] + H+ [extracellular]
   Genes: KLMA_30001

14993. antiport: adenosine vs H+ [c]<=>[e] (r_1415_10_fwd)
   adenosine [cytoplasm] + H+ [extracellular] => H+ [cytoplasm] + adenosine [extracellular]
   Genes: KLMA_30001

14994. antiport: adenosine vs H+ [c]<=>[e] (r_1415_11_rvs)
   H+ [cytoplasm] + adenosine [extracellular] => adenosine [cytoplasm] + H+ [extracellular]
   Genes: KLMA_50001

14995. antiport: adenosine vs H+ [c]<=>[e] (r_1415_11_fwd)
   adenosine [cytoplasm] + H+ [extracellular] => H+ [cytoplasm] + adenosine [extracellular]
   Genes: KLMA_50001

14996. antiport: adenosine vs H+ [c]<=>[e] (r_1415_12_rvs)
   H+ [cytoplasm] + adenosine [extracellular] => adenosine [cytoplasm] + H+ [extracellular]
   Genes: KLMA_50327

14997. antiport: adenosine vs H+ [c]<=>[e] (r_1415_12_fwd)
   adenosine [cytoplasm] + H+ [extracellular] => H+ [cytoplasm] + adenosine [extracellular]
   Genes: KLMA_50327

14998. antiport: adenosine vs H+ [c]<=>[e] (r_1415_13_rvs)
   H+ [cytoplasm] + adenosine [extracellular] => adenosine [cytoplasm] + H+ [extracellular]
   Genes: KLMA_60558

14999. antiport: adenosine vs H+ [c]<=>[e] (r_1415_13_fwd)
   adenosine [cytoplasm] + H+ [extracellular] => H+ [cytoplasm] + adenosine [extracellular]
   Genes: KLMA_60558

15000. antiport: adenosine vs H+ [c]<=>[e] (r_1415_14_rvs)
   H+ [cytoplasm] + adenosine [extracellular] => adenosine [cytoplasm] + H+ [extracellular]
   Genes: KLMA_70001

15001. antiport: adenosine vs H+ [c]<=>[e] (r_1415_14_fwd)
   adenosine [cytoplasm] + H+ [extracellular] => H+ [cytoplasm] + adenosine [extracellular]
   Genes: KLMA_70001

15002. antiport: adenosine vs H+ [c]<=>[e] (r_1415_15_rvs)
   H+ [cytoplasm] + adenosine [extracellular] => adenosine [cytoplasm] + H+ [extracellular]
   Genes: KLMA_50233

15003. antiport: adenosine vs H+ [c]<=>[e] (r_1415_15_fwd)
   adenosine [cytoplasm] + H+ [extracellular] => H+ [cytoplasm] + adenosine [extracellular]
   Genes: KLMA_50233

15004. antiport: adenosine vs H+ [c]<=>[e] (r_1415_16_rvs)
   H+ [cytoplasm] + adenosine [extracellular] => adenosine [cytoplasm] + H+ [extracellular]
   Genes: KLMA_30276

15005. antiport: adenosine vs H+ [c]<=>[e] (r_1415_16_fwd)
   adenosine [cytoplasm] + H+ [extracellular] => H+ [cytoplasm] + adenosine [extracellular]
   Genes: KLMA_30276

15006. antiport: adenosine vs H+ [c]<=>[e] (r_1415_17_rvs)
   H+ [cytoplasm] + adenosine [extracellular] => adenosine [cytoplasm] + H+ [extracellular]
   Genes: KLMA_40096

15007. antiport: adenosine vs H+ [c]<=>[e] (r_1415_17_fwd)
   adenosine [cytoplasm] + H+ [extracellular] => H+ [cytoplasm] + adenosine [extracellular]
   Genes: KLMA_40096

15008. antiport: adenosine vs H+ [c]<=>[e] (r_1415_18_rvs)
   H+ [cytoplasm] + adenosine [extracellular] => adenosine [cytoplasm] + H+ [extracellular]
   Genes: KLMA_20544

15009. antiport: adenosine vs H+ [c]<=>[e] (r_1415_18_fwd)
   adenosine [cytoplasm] + H+ [extracellular] => H+ [cytoplasm] + adenosine [extracellular]
   Genes: KLMA_20544

15010. antiport: adenosine vs H+ [c]<=>[e] (r_1415_19_rvs)
   H+ [cytoplasm] + adenosine [extracellular] => adenosine [cytoplasm] + H+ [extracellular]
   Genes: KLMA_20151

15011. antiport: adenosine vs H+ [c]<=>[e] (r_1415_19_fwd)
   adenosine [cytoplasm] + H+ [extracellular] => H+ [cytoplasm] + adenosine [extracellular]
   Genes: KLMA_20151

15012. antiport: adenosine vs H+ [c]<=>[e] (r_1415_1_rvs)
   H+ [cytoplasm] + adenosine [extracellular] => adenosine [cytoplasm] + H+ [extracellular]
   Genes: KLMA_80174

15013. antiport: adenosine vs H+ [c]<=>[e] (r_1415_1_fwd)
   adenosine [cytoplasm] + H+ [extracellular] => H+ [cytoplasm] + adenosine [extracellular]
   Genes: KLMA_80174

15014. antiport: adenosine vs H+ [c]<=>[e] (r_1415_20_rvs)
   H+ [cytoplasm] + adenosine [extracellular] => adenosine [cytoplasm] + H+ [extracellular]
   Genes: KLMA_40084

15015. antiport: adenosine vs H+ [c]<=>[e] (r_1415_20_fwd)
   adenosine [cytoplasm] + H+ [extracellular] => H+ [cytoplasm] + adenosine [extracellular]
   Genes: KLMA_40084

15016. antiport: adenosine vs H+ [c]<=>[e] (r_1415_21_rvs)
   H+ [cytoplasm] + adenosine [extracellular] => adenosine [cytoplasm] + H+ [extracellular]
   Genes: KLMA_50139

15017. antiport: adenosine vs H+ [c]<=>[e] (r_1415_21_fwd)
   adenosine [cytoplasm] + H+ [extracellular] => H+ [cytoplasm] + adenosine [extracellular]
   Genes: KLMA_50139

15018. antiport: adenosine vs H+ [c]<=>[e] (r_1415_2_rvs)
   H+ [cytoplasm] + adenosine [extracellular] => adenosine [cytoplasm] + H+ [extracellular]
   Genes: KLMA_10519

15019. antiport: adenosine vs H+ [c]<=>[e] (r_1415_2_fwd)
   adenosine [cytoplasm] + H+ [extracellular] => H+ [cytoplasm] + adenosine [extracellular]
   Genes: KLMA_10519

15020. antiport: adenosine vs H+ [c]<=>[e] (r_1415_3_rvs)
   H+ [cytoplasm] + adenosine [extracellular] => adenosine [cytoplasm] + H+ [extracellular]
   Genes: KLMA_10008

15021. antiport: adenosine vs H+ [c]<=>[e] (r_1415_3_fwd)
   adenosine [cytoplasm] + H+ [extracellular] => H+ [cytoplasm] + adenosine [extracellular]
   Genes: KLMA_10008

15022. antiport: adenosine vs H+ [c]<=>[e] (r_1415_4_rvs)
   H+ [cytoplasm] + adenosine [extracellular] => adenosine [cytoplasm] + H+ [extracellular]
   Genes: KLMA_10010

15023. antiport: adenosine vs H+ [c]<=>[e] (r_1415_4_fwd)
   adenosine [cytoplasm] + H+ [extracellular] => H+ [cytoplasm] + adenosine [extracellular]
   Genes: KLMA_10010

15024. antiport: adenosine vs H+ [c]<=>[e] (r_1415_5_rvs)
   H+ [cytoplasm] + adenosine [extracellular] => adenosine [cytoplasm] + H+ [extracellular]
   Genes: KLMA_40087

15025. antiport: adenosine vs H+ [c]<=>[e] (r_1415_5_fwd)
   adenosine [cytoplasm] + H+ [extracellular] => H+ [cytoplasm] + adenosine [extracellular]
   Genes: KLMA_40087

15026. antiport: adenosine vs H+ [c]<=>[e] (r_1415_6_rvs)
   H+ [cytoplasm] + adenosine [extracellular] => adenosine [cytoplasm] + H+ [extracellular]
   Genes: KLMA_10789

15027. antiport: adenosine vs H+ [c]<=>[e] (r_1415_6_fwd)
   adenosine [cytoplasm] + H+ [extracellular] => H+ [cytoplasm] + adenosine [extracellular]
   Genes: KLMA_10789

15028. antiport: adenosine vs H+ [c]<=>[e] (r_1415_7_rvs)
   H+ [cytoplasm] + adenosine [extracellular] => adenosine [cytoplasm] + H+ [extracellular]
   Genes: KLMA_40627

15029. antiport: adenosine vs H+ [c]<=>[e] (r_1415_7_fwd)
   adenosine [cytoplasm] + H+ [extracellular] => H+ [cytoplasm] + adenosine [extracellular]
   Genes: KLMA_40627

15030. antiport: adenosine vs H+ [c]<=>[e] (r_1415_8_rvs)
   H+ [cytoplasm] + adenosine [extracellular] => adenosine [cytoplasm] + H+ [extracellular]
   Genes: KLMA_80071

15031. antiport: adenosine vs H+ [c]<=>[e] (r_1415_8_fwd)
   adenosine [cytoplasm] + H+ [extracellular] => H+ [cytoplasm] + adenosine [extracellular]
   Genes: KLMA_80071

15032. antiport: adenosine vs H+ [c]<=>[e] (r_1415_9_rvs)
   H+ [cytoplasm] + adenosine [extracellular] => adenosine [cytoplasm] + H+ [extracellular]
   Genes: KLMA_10009

15033. antiport: adenosine vs H+ [c]<=>[e] (r_1415_9_fwd)
   adenosine [cytoplasm] + H+ [extracellular] => H+ [cytoplasm] + adenosine [extracellular]
   Genes: KLMA_10009

15034. diffusion: adenosine [e]<=>[c] (r_1556_fwd)
   adenosine [extracellular] => adenosine [cytoplasm]
   Genes: KLMA_30234

15035. diffusion: adenosine [e]<=>[c] (r_1556_rvs)
   adenosine [cytoplasm] => adenosine [extracellular]
   Genes: KLMA_30234

15036. active diffusion: butanoic acid [c]=>[e] (r_1222_1)
   ATP [cytoplasm] + H2O [cytoplasm] + butanoic acid [cytoplasm] => H+ [cytoplasm] + ADP [cytoplasm] + phosphate [cytoplasm] + butanoic acid [extracellular]
   Genes: KLMA_20644

15037. diffusion: butanoic acid [e]<=>[c] (r_1573_1_rvs)
   butanoic acid [extracellular] => butanoic acid [cytoplasm]
   Genes: KLMA_20691

15038. active diffusion: butanoic acid [c]=>[e] (r_1222_2)
   ATP [cytoplasm] + H2O [cytoplasm] + butanoic acid [cytoplasm] => H+ [cytoplasm] + ADP [cytoplasm] + phosphate [cytoplasm] + butanoic acid [extracellular]
   Genes: KLMA_50118

15039. diffusion: butanoic acid [e]<=>[c] (r_1573_2_rvs)
   butanoic acid [extracellular] => butanoic acid [cytoplasm]
   Genes: KLMA_20459

15040. active diffusion: butanoic acid [c]=>[e] (r_1222_3)
   ATP [cytoplasm] + H2O [cytoplasm] + butanoic acid [cytoplasm] => H+ [cytoplasm] + ADP [cytoplasm] + phosphate [cytoplasm] + butanoic acid [extracellular]
   Genes: KLMA_70191

15041. diffusion: butanoic acid [e]<=>[c] (r_1573_3_rvs)
   butanoic acid [extracellular] => butanoic acid [cytoplasm]
   Genes: KLMA_80367

15042. active diffusion: butanoic acid [c]=>[e] (r_1222_4)
   ATP [cytoplasm] + H2O [cytoplasm] + butanoic acid [cytoplasm] => H+ [cytoplasm] + ADP [cytoplasm] + phosphate [cytoplasm] + butanoic acid [extracellular]
   Genes: KLMA_10710

15043. diffusion: butanoic acid [e]<=>[c] (r_1573_4_rvs)
   butanoic acid [extracellular] => butanoic acid [cytoplasm]
   Genes: KLMA_50592

15044. active diffusion: butanoic acid [c]=>[e] (r_1222_5)
   ATP [cytoplasm] + H2O [cytoplasm] + butanoic acid [cytoplasm] => H+ [cytoplasm] + ADP [cytoplasm] + phosphate [cytoplasm] + butanoic acid [extracellular]
   Genes: KLMA_50290

15045. diffusion: butanoic acid [e]<=>[c] (r_1573_5_rvs)
   butanoic acid [extracellular] => butanoic acid [cytoplasm]
   Genes: KLMA_10712

15046. diffusion: butanoic acid [e]<=>[c] (r_1573_1_fwd)
   butanoic acid [cytoplasm] => butanoic acid [extracellular]
   Genes: KLMA_20691

15047. diffusion: butanoic acid [e]<=>[c] (r_1573_6_rvs)
   butanoic acid [extracellular] => butanoic acid [cytoplasm]
   Genes: KLMA_50274

15048. diffusion: butanoic acid [e]<=>[c] (r_1573_2_fwd)
   butanoic acid [cytoplasm] => butanoic acid [extracellular]
   Genes: KLMA_20459

15049. diffusion: butanoic acid [e]<=>[c] (r_1573_3_fwd)
   butanoic acid [cytoplasm] => butanoic acid [extracellular]
   Genes: KLMA_80367

15050. diffusion: butanoic acid [e]<=>[c] (r_1573_4_fwd)
   butanoic acid [cytoplasm] => butanoic acid [extracellular]
   Genes: KLMA_50592

15051. diffusion: butanoic acid [e]<=>[c] (r_1573_5_fwd)
   butanoic acid [cytoplasm] => butanoic acid [extracellular]
   Genes: KLMA_10712

15052. diffusion: butanoic acid [e]<=>[c] (r_1573_6_fwd)
   butanoic acid [cytoplasm] => butanoic acid [extracellular]
   Genes: KLMA_50274

15053. active diffusion: D-glucitol [c]=>[e] (r_1223_1)
   ATP [cytoplasm] + H2O [cytoplasm] + D-glucitol [cytoplasm] => H+ [cytoplasm] + ADP [cytoplasm] + phosphate [cytoplasm] + D-glucitol [extracellular]
   Genes: KLMA_80322

15054. active diffusion: D-glucitol [e]=>[c] (r_1224_1)
   ATP [cytoplasm] + H2O [cytoplasm] + D-glucitol [extracellular] => H+ [cytoplasm] + ADP [cytoplasm] + phosphate [cytoplasm] + D-glucitol [cytoplasm]
   Genes: KLMA_10655

15055. active diffusion: D-glucitol [c]=>[e] (r_1223_10)
   ATP [cytoplasm] + H2O [cytoplasm] + D-glucitol [cytoplasm] => H+ [cytoplasm] + ADP [cytoplasm] + phosphate [cytoplasm] + D-glucitol [extracellular]
   Genes: KLMA_20424

15056. active diffusion: D-glucitol [e]=>[c] (r_1224_2)
   ATP [cytoplasm] + H2O [cytoplasm] + D-glucitol [extracellular] => H+ [cytoplasm] + ADP [cytoplasm] + phosphate [cytoplasm] + D-glucitol [cytoplasm]
   Genes: KLMA_40244

15057. active diffusion: D-glucitol [c]=>[e] (r_1223_11)
   ATP [cytoplasm] + H2O [cytoplasm] + D-glucitol [cytoplasm] => H+ [cytoplasm] + ADP [cytoplasm] + phosphate [cytoplasm] + D-glucitol [extracellular]
   Genes: KLMA_10811

15058. active diffusion: D-glucitol [e]=>[c] (r_1224_3)
   ATP [cytoplasm] + H2O [cytoplasm] + D-glucitol [extracellular] => H+ [cytoplasm] + ADP [cytoplasm] + phosphate [cytoplasm] + D-glucitol [cytoplasm]
   Genes: KLMA_40245

15059. active diffusion: D-glucitol [c]=>[e] (r_1223_12)
   ATP [cytoplasm] + H2O [cytoplasm] + D-glucitol [cytoplasm] => H+ [cytoplasm] + ADP [cytoplasm] + phosphate [cytoplasm] + D-glucitol [extracellular]
   Genes: KLMA_20093

15060. active diffusion: D-glucitol [e]=>[c] (r_1224_4)
   ATP [cytoplasm] + H2O [cytoplasm] + D-glucitol [extracellular] => H+ [cytoplasm] + ADP [cytoplasm] + phosphate [cytoplasm] + D-glucitol [cytoplasm]
   Genes: KLMA_10653

15061. active diffusion: D-glucitol [c]=>[e] (r_1223_13)
   ATP [cytoplasm] + H2O [cytoplasm] + D-glucitol [cytoplasm] => H+ [cytoplasm] + ADP [cytoplasm] + phosphate [cytoplasm] + D-glucitol [extracellular]
   Genes: KLMA_50087

15062. symport: D-glucitol, H+ [e]<=>[c] (r_1336_10_fwd)
   H+ [extracellular] + D-glucitol [extracellular] => H+ [cytoplasm] + D-glucitol [cytoplasm]
   Genes: KLMA_50362

15063. active diffusion: D-glucitol [c]=>[e] (r_1223_14)
   ATP [cytoplasm] + H2O [cytoplasm] + D-glucitol [cytoplasm] => H+ [cytoplasm] + ADP [cytoplasm] + phosphate [cytoplasm] + D-glucitol [extracellular]
   Genes: KLMA_10353

15064. symport: D-glucitol, H+ [e]<=>[c] (r_1336_11_fwd)
   H+ [extracellular] + D-glucitol [extracellular] => H+ [cytoplasm] + D-glucitol [cytoplasm]
   Genes: KLMA_20402

15065. active diffusion: D-glucitol [c]=>[e] (r_1223_15)
   ATP [cytoplasm] + H2O [cytoplasm] + D-glucitol [cytoplasm] => H+ [cytoplasm] + ADP [cytoplasm] + phosphate [cytoplasm] + D-glucitol [extracellular]
   Genes: KLMA_60294

15066. symport: D-glucitol, H+ [e]<=>[c] (r_1336_12_fwd)
   H+ [extracellular] + D-glucitol [extracellular] => H+ [cytoplasm] + D-glucitol [cytoplasm]
   Genes: KLMA_20580

15067. active diffusion: D-glucitol [c]=>[e] (r_1223_16)
   ATP [cytoplasm] + H2O [cytoplasm] + D-glucitol [cytoplasm] => H+ [cytoplasm] + ADP [cytoplasm] + phosphate [cytoplasm] + D-glucitol [extracellular]
   Genes: KLMA_50195

15068. symport: D-glucitol, H+ [e]<=>[c] (r_1336_13_fwd)
   H+ [extracellular] + D-glucitol [extracellular] => H+ [cytoplasm] + D-glucitol [cytoplasm]
   Genes: KLMA_70050

15069. active diffusion: D-glucitol [c]=>[e] (r_1223_17)
   ATP [cytoplasm] + H2O [cytoplasm] + D-glucitol [cytoplasm] => H+ [cytoplasm] + ADP [cytoplasm] + phosphate [cytoplasm] + D-glucitol [extracellular]
   Genes: KLMA_20731

15070. symport: D-glucitol, H+ [e]<=>[c] (r_1336_14_fwd)
   H+ [extracellular] + D-glucitol [extracellular] => H+ [cytoplasm] + D-glucitol [cytoplasm]
   Genes: KLMA_20830

15071. active diffusion: D-glucitol [c]=>[e] (r_1223_18)
   ATP [cytoplasm] + H2O [cytoplasm] + D-glucitol [cytoplasm] => H+ [cytoplasm] + ADP [cytoplasm] + phosphate [cytoplasm] + D-glucitol [extracellular]
   Genes: KLMA_70202

15072. symport: D-glucitol, H+ [e]<=>[c] (r_1336_15_fwd)
   H+ [extracellular] + D-glucitol [extracellular] => H+ [cytoplasm] + D-glucitol [cytoplasm]
   Genes: KLMA_30010

15073. active diffusion: D-glucitol [c]=>[e] (r_1223_19)
   ATP [cytoplasm] + H2O [cytoplasm] + D-glucitol [cytoplasm] => H+ [cytoplasm] + ADP [cytoplasm] + phosphate [cytoplasm] + D-glucitol [extracellular]
   Genes: KLMA_40309

15074. symport: D-glucitol, H+ [e]<=>[c] (r_1336_16_fwd)
   H+ [extracellular] + D-glucitol [extracellular] => H+ [cytoplasm] + D-glucitol [cytoplasm]
   Genes: KLMA_30728

15075. active diffusion: D-glucitol [c]=>[e] (r_1223_2)
   ATP [cytoplasm] + H2O [cytoplasm] + D-glucitol [cytoplasm] => H+ [cytoplasm] + ADP [cytoplasm] + phosphate [cytoplasm] + D-glucitol [extracellular]
   Genes: KLMA_30456

15076. symport: D-glucitol, H+ [e]<=>[c] (r_1336_17_fwd)
   H+ [extracellular] + D-glucitol [extracellular] => H+ [cytoplasm] + D-glucitol [cytoplasm]
   Genes: KLMA_80005

15077. active diffusion: D-glucitol [c]=>[e] (r_1223_20)
   ATP [cytoplasm] + H2O [cytoplasm] + D-glucitol [cytoplasm] => H+ [cytoplasm] + ADP [cytoplasm] + phosphate [cytoplasm] + D-glucitol [extracellular]
   Genes: KLMA_40459

15078. symport: D-glucitol, H+ [e]<=>[c] (r_1336_18_fwd)
   H+ [extracellular] + D-glucitol [extracellular] => H+ [cytoplasm] + D-glucitol [cytoplasm]
   Genes: KLMA_20638

15079. active diffusion: D-glucitol [c]=>[e] (r_1223_3)
   ATP [cytoplasm] + H2O [cytoplasm] + D-glucitol [cytoplasm] => H+ [cytoplasm] + ADP [cytoplasm] + phosphate [cytoplasm] + D-glucitol [extracellular]
   Genes: KLMA_40511

15080. symport: D-glucitol, H+ [e]<=>[c] (r_1336_19_fwd)
   H+ [extracellular] + D-glucitol [extracellular] => H+ [cytoplasm] + D-glucitol [cytoplasm]
   Genes: KLMA_50363

15081. active diffusion: D-glucitol [c]=>[e] (r_1223_4)
   ATP [cytoplasm] + H2O [cytoplasm] + D-glucitol [cytoplasm] => H+ [cytoplasm] + ADP [cytoplasm] + phosphate [cytoplasm] + D-glucitol [extracellular]
   Genes: KLMA_60198

15082. symport: D-glucitol, H+ [e]<=>[c] (r_1336_1_fwd)
   H+ [extracellular] + D-glucitol [extracellular] => H+ [cytoplasm] + D-glucitol [cytoplasm]
   Genes: KLMA_10545

15083. active diffusion: D-glucitol [c]=>[e] (r_1223_5)
   ATP [cytoplasm] + H2O [cytoplasm] + D-glucitol [cytoplasm] => H+ [cytoplasm] + ADP [cytoplasm] + phosphate [cytoplasm] + D-glucitol [extracellular]
   Genes: KLMA_70295

15084. symport: D-glucitol, H+ [e]<=>[c] (r_1336_20_fwd)
   H+ [extracellular] + D-glucitol [extracellular] => H+ [cytoplasm] + D-glucitol [cytoplasm]
   Genes: KLMA_50364

15085. active diffusion: D-glucitol [c]=>[e] (r_1223_6)
   ATP [cytoplasm] + H2O [cytoplasm] + D-glucitol [cytoplasm] => H+ [cytoplasm] + ADP [cytoplasm] + phosphate [cytoplasm] + D-glucitol [extracellular]
   Genes: KLMA_20626

15086. symport: D-glucitol, H+ [e]<=>[c] (r_1336_21_fwd)
   H+ [extracellular] + D-glucitol [extracellular] => H+ [cytoplasm] + D-glucitol [cytoplasm]
   Genes: KLMA_60507

15087. active diffusion: D-glucitol [c]=>[e] (r_1223_7)
   ATP [cytoplasm] + H2O [cytoplasm] + D-glucitol [cytoplasm] => H+ [cytoplasm] + ADP [cytoplasm] + phosphate [cytoplasm] + D-glucitol [extracellular]
   Genes: KLMA_20193

15088. symport: D-glucitol, H+ [e]<=>[c] (r_1336_22_fwd)
   H+ [extracellular] + D-glucitol [extracellular] => H+ [cytoplasm] + D-glucitol [cytoplasm]
   Genes: KLMA_30607

15089. active diffusion: D-glucitol [c]=>[e] (r_1223_8)
   ATP [cytoplasm] + H2O [cytoplasm] + D-glucitol [cytoplasm] => H+ [cytoplasm] + ADP [cytoplasm] + phosphate [cytoplasm] + D-glucitol [extracellular]
   Genes: KLMA_80337

15090. symport: D-glucitol, H+ [e]<=>[c] (r_1336_23_fwd)
   H+ [extracellular] + D-glucitol [extracellular] => H+ [cytoplasm] + D-glucitol [cytoplasm]
   Genes: KLMA_60180

15091. active diffusion: D-glucitol [c]=>[e] (r_1223_9)
   ATP [cytoplasm] + H2O [cytoplasm] + D-glucitol [cytoplasm] => H+ [cytoplasm] + ADP [cytoplasm] + phosphate [cytoplasm] + D-glucitol [extracellular]
   Genes: KLMA_50550

15092. symport: D-glucitol, H+ [e]<=>[c] (r_1336_24_fwd)
   H+ [extracellular] + D-glucitol [extracellular] => H+ [cytoplasm] + D-glucitol [cytoplasm]
   Genes: KLMA_70145

15093. symport: D-glucitol, H+ [e]<=>[c] (r_1336_10_rvs)
   H+ [cytoplasm] + D-glucitol [cytoplasm] => H+ [extracellular] + D-glucitol [extracellular]
   Genes: KLMA_50362

15094. symport: D-glucitol, H+ [e]<=>[c] (r_1336_25_fwd)
   H+ [extracellular] + D-glucitol [extracellular] => H+ [cytoplasm] + D-glucitol [cytoplasm]
   Genes: KLMA_80101

15095. symport: D-glucitol, H+ [e]<=>[c] (r_1336_11_rvs)
   H+ [cytoplasm] + D-glucitol [cytoplasm] => H+ [extracellular] + D-glucitol [extracellular]
   Genes: KLMA_20402

15096. symport: D-glucitol, H+ [e]<=>[c] (r_1336_2_fwd)
   H+ [extracellular] + D-glucitol [extracellular] => H+ [cytoplasm] + D-glucitol [cytoplasm]
   Genes: KLMA_10546

15097. symport: D-glucitol, H+ [e]<=>[c] (r_1336_12_rvs)
   H+ [cytoplasm] + D-glucitol [cytoplasm] => H+ [extracellular] + D-glucitol [extracellular]
   Genes: KLMA_20580

15098. symport: D-glucitol, H+ [e]<=>[c] (r_1336_3_fwd)
   H+ [extracellular] + D-glucitol [extracellular] => H+ [cytoplasm] + D-glucitol [cytoplasm]
   Genes: KLMA_10547

15099. symport: D-glucitol, H+ [e]<=>[c] (r_1336_13_rvs)
   H+ [cytoplasm] + D-glucitol [cytoplasm] => H+ [extracellular] + D-glucitol [extracellular]
   Genes: KLMA_70050

15100. symport: D-glucitol, H+ [e]<=>[c] (r_1336_4_fwd)
   H+ [extracellular] + D-glucitol [extracellular] => H+ [cytoplasm] + D-glucitol [cytoplasm]
   Genes: KLMA_50032

15101. symport: D-glucitol, H+ [e]<=>[c] (r_1336_14_rvs)
   H+ [cytoplasm] + D-glucitol [cytoplasm] => H+ [extracellular] + D-glucitol [extracellular]
   Genes: KLMA_20830

15102. symport: D-glucitol, H+ [e]<=>[c] (r_1336_5_fwd)
   H+ [extracellular] + D-glucitol [extracellular] => H+ [cytoplasm] + D-glucitol [cytoplasm]
   Genes: KLMA_80389

15103. symport: D-glucitol, H+ [e]<=>[c] (r_1336_15_rvs)
   H+ [cytoplasm] + D-glucitol [cytoplasm] => H+ [extracellular] + D-glucitol [extracellular]
   Genes: KLMA_30010

15104. symport: D-glucitol, H+ [e]<=>[c] (r_1336_6_fwd)
   H+ [extracellular] + D-glucitol [extracellular] => H+ [cytoplasm] + D-glucitol [cytoplasm]
   Genes: KLMA_70003

15105. symport: D-glucitol, H+ [e]<=>[c] (r_1336_16_rvs)
   H+ [cytoplasm] + D-glucitol [cytoplasm] => H+ [extracellular] + D-glucitol [extracellular]
   Genes: KLMA_30728

15106. symport: D-glucitol, H+ [e]<=>[c] (r_1336_7_fwd)
   H+ [extracellular] + D-glucitol [extracellular] => H+ [cytoplasm] + D-glucitol [cytoplasm]
   Genes: KLMA_80273

15107. symport: D-glucitol, H+ [e]<=>[c] (r_1336_17_rvs)
   H+ [cytoplasm] + D-glucitol [cytoplasm] => H+ [extracellular] + D-glucitol [extracellular]
   Genes: KLMA_80005

15108. symport: D-glucitol, H+ [e]<=>[c] (r_1336_8_fwd)
   H+ [extracellular] + D-glucitol [extracellular] => H+ [cytoplasm] + D-glucitol [cytoplasm]
   Genes: KLMA_50360

15109. symport: D-glucitol, H+ [e]<=>[c] (r_1336_18_rvs)
   H+ [cytoplasm] + D-glucitol [cytoplasm] => H+ [extracellular] + D-glucitol [extracellular]
   Genes: KLMA_20638

15110. symport: D-glucitol, H+ [e]<=>[c] (r_1336_9_fwd)
   H+ [extracellular] + D-glucitol [extracellular] => H+ [cytoplasm] + D-glucitol [cytoplasm]
   Genes: KLMA_50361

15111. symport: D-glucitol, H+ [e]<=>[c] (r_1336_19_rvs)
   H+ [cytoplasm] + D-glucitol [cytoplasm] => H+ [extracellular] + D-glucitol [extracellular]
   Genes: KLMA_50363

15112. antiport: D-glucitol vs H+ [e]<=>[c] (r_1435_10_rvs)
   H+ [cytoplasm] + D-glucitol [extracellular] => D-glucitol [cytoplasm] + H+ [extracellular]
   Genes: KLMA_30001

15113. symport: D-glucitol, H+ [e]<=>[c] (r_1336_1_rvs)
   H+ [cytoplasm] + D-glucitol [cytoplasm] => H+ [extracellular] + D-glucitol [extracellular]
   Genes: KLMA_10545

15114. antiport: D-glucitol vs H+ [e]<=>[c] (r_1435_11_rvs)
   H+ [cytoplasm] + D-glucitol [extracellular] => D-glucitol [cytoplasm] + H+ [extracellular]
   Genes: KLMA_50001

15115. symport: D-glucitol, H+ [e]<=>[c] (r_1336_20_rvs)
   H+ [cytoplasm] + D-glucitol [cytoplasm] => H+ [extracellular] + D-glucitol [extracellular]
   Genes: KLMA_50364

15116. antiport: D-glucitol vs H+ [e]<=>[c] (r_1435_12_rvs)
   H+ [cytoplasm] + D-glucitol [extracellular] => D-glucitol [cytoplasm] + H+ [extracellular]
   Genes: KLMA_50327

15117. symport: D-glucitol, H+ [e]<=>[c] (r_1336_21_rvs)
   H+ [cytoplasm] + D-glucitol [cytoplasm] => H+ [extracellular] + D-glucitol [extracellular]
   Genes: KLMA_60507

15118. antiport: D-glucitol vs H+ [e]<=>[c] (r_1435_13_rvs)
   H+ [cytoplasm] + D-glucitol [extracellular] => D-glucitol [cytoplasm] + H+ [extracellular]
   Genes: KLMA_60558

15119. symport: D-glucitol, H+ [e]<=>[c] (r_1336_22_rvs)
   H+ [cytoplasm] + D-glucitol [cytoplasm] => H+ [extracellular] + D-glucitol [extracellular]
   Genes: KLMA_30607

15120. antiport: D-glucitol vs H+ [e]<=>[c] (r_1435_14_rvs)
   H+ [cytoplasm] + D-glucitol [extracellular] => D-glucitol [cytoplasm] + H+ [extracellular]
   Genes: KLMA_70001

15121. symport: D-glucitol, H+ [e]<=>[c] (r_1336_23_rvs)
   H+ [cytoplasm] + D-glucitol [cytoplasm] => H+ [extracellular] + D-glucitol [extracellular]
   Genes: KLMA_60180

15122. antiport: D-glucitol vs H+ [e]<=>[c] (r_1435_15_rvs)
   H+ [cytoplasm] + D-glucitol [extracellular] => D-glucitol [cytoplasm] + H+ [extracellular]
   Genes: KLMA_50233

15123. symport: D-glucitol, H+ [e]<=>[c] (r_1336_24_rvs)
   H+ [cytoplasm] + D-glucitol [cytoplasm] => H+ [extracellular] + D-glucitol [extracellular]
   Genes: KLMA_70145

15124. antiport: D-glucitol vs H+ [e]<=>[c] (r_1435_16_rvs)
   H+ [cytoplasm] + D-glucitol [extracellular] => D-glucitol [cytoplasm] + H+ [extracellular]
   Genes: KLMA_30276

15125. symport: D-glucitol, H+ [e]<=>[c] (r_1336_25_rvs)
   H+ [cytoplasm] + D-glucitol [cytoplasm] => H+ [extracellular] + D-glucitol [extracellular]
   Genes: KLMA_80101

15126. antiport: D-glucitol vs H+ [e]<=>[c] (r_1435_17_rvs)
   H+ [cytoplasm] + D-glucitol [extracellular] => D-glucitol [cytoplasm] + H+ [extracellular]
   Genes: KLMA_40096